SRR9205575.asm1 (Gibbons-Lab/2021_microbiome_course_data): Transport, Outer Membrane
Organism: an organism or community that the file does not name
44 reactions and 7 genes.
The model file names no subsystems; reactions are grouped by the subsystem or pathway that their identifiers have in BiGG, VMH, KEGG or MetaCyc, so a group may be only a fragment of its pathway.

reaction | equation | compartment | EC | gene rule | PMID
25DKGLCNtex: 2 5 diketo D gluconate transport via diffusion  extracellular to periplasm | 2,5-diketo-D-gluconate [extracellular space] <=> 2,5-diketo-D-gluconate [periplasm] | several | - | - | -
2DHGLCNtex: Ketogluconate transport via diffusion  extracellular to periplasm | 2-Dehydro-D-gluconate [extracellular space] <=> 2-Dehydro-D-gluconate [periplasm] | several | - | - | -
3MBtex: 3-methylbutanoic acid transport via diffusion (extracellular to periplasm) | 3-Methylbutanoic acid [extracellular space] <=> 3-Methylbutanoic acid [periplasm] | several | - | - | -
4OXPTNtex: 4 Oxopentanoate transport via diffusion | 4 Oxopentanoate [extracellular space] <=> 4 Oxopentanoate [periplasm] | several | - | - | -
APCtex: Ampicilin transport  extracellular | Ampicillin [extracellular space] <=> Ampicillin [periplasm] | several | - | - | -
CARNtex: L Carnosine transport via diffusion  extracellular to periplasm | L-Carnosine [extracellular space] <=> L-Carnosine [periplasm] | several | - | - | -
CMtpp: Chloramphenicol transport via TolC system | Chloramphenicol [periplasm] + H+ [periplasm] => Chloramphenicol [extracellular space] + H+ [cytosol] | several | - | k141_16_8 or (k141_41_224 and k141_92_280) or (k141_68_348 and k141_92_280) or (k141_41_223 and k141_68_348 and k141_92_280) | -
COt_1: Co transport via diffusion (extracellular to periplasm) | Carbon monoxide [extracellular space] <=> Carbon monoxide [periplasm] | several | - | none (spontaneous) | -
DOXRBCNtpp: Doxorubicin transport via TolC system | Doxorubicin [periplasm] + H+ [periplasm] => Doxorubicin [extracellular space] + H+ [cytosol] | several | - | (k141_41_224 and k141_92_280) or (k141_68_348 and k141_92_280) | -
FE3DCITtonex: Ferric-dicitrate transport via ton system (extracellular) | Fe(III)dicitrate [extracellular space] + H+ [periplasm] => Fe(III)dicitrate [periplasm] + H+ [cytosol] | several | - | k141_68_400 | -
FEENTERtonex: Fe-enterobactin transport via ton system (extracellular) | Fe-enterobactin [extracellular space] + H+ [periplasm] => Fe-enterobactin [periplasm] + H+ [cytosol] | several | - | k141_9_35 | -
FUSAtpp: Fusidic acid transport via TolC system | Fusidic acid [periplasm] + H+ [periplasm] => Fusidic acid [extracellular space] + H+ [cytosol] | several | - | (k141_41_224 and k141_92_280) or (k141_68_348 and k141_92_280) | -
HCO3tex: Bicarbonate transport via diffusion (extracellular to periplasm) | Bicarbonate [extracellular space] <=> Bicarbonate [periplasm] | several | - | - | -
HPAtexi: Heptanoate transport via diffusion  extracellular to periplasm | Heptanoate [extracellular space] => Heptanoate [periplasm] | several | - | - | -
IND3ACtex: Indole 3 acetate transport  exterior | Indole 3 acetate [periplasm] <=> Indole 3 acetate [extracellular space] | several | - | - | -
MALTHXtexi: Maltohexaose transport via diffusion (extracellular to periplasm) irreversible | Maltohexaose [extracellular space] => Maltohexaose [periplasm] | several | - | - | -
MALTtexi: MaltoseMaltotriose transport via diffusion (extracellular to periplasm) irreversible | Maltose [extracellular space] => Maltose [periplasm] | several | - | - | -
M_Xylt1: M xylene  outer membrane porin transport | M-Xylene [extracellular space] <=> M-Xylene [periplasm] | several | - | - | -
N2tex: Nitrogen exchange, diffusion (extra-organism to periplasm) | Nitrogen [extracellular space] <=> Nitrogen [periplasm] | several | - | - | -
PEALtex: Phenylethanol transport difusion | Phenylethyl alcohol [extracellular space] <=> Phenylethyl alcohol [periplasm] | several | - | - | -
PHEDCAtexi: 1  Phenyldecanoic acid transport via diffusion  extracellular to periplasm | 10 Phenyldecanoic acid [extracellular space] => 10 Phenyldecanoic acid [periplasm] | several | - | - | -
PHEHPAtexi: 7 Phenylheptanoic acid transport via diffusion  extracellular to periplasm | 7 Phenylheptanoic acid [extracellular space] => 7 Phenylheptanoic acid [periplasm] | several | - | - | -
PHEHXAtexi: 6 Phenylhexanoic transport via diffusion  extracellular to periplasm | 6 Phenylhexanoic acid [extracellular space] => 6 Phenylhexanoic acid [periplasm] | several | - | - | -
PHENONAtexi: 9 Phenylnonanoic acid transport via diffusion  extracellular to periplasm | 9 Phenylnonanoic acid [extracellular space] => 9 Phenylnonanoic acid [periplasm] | several | - | - | -
PHEOCTAtexi: 8 Phenyloctanoic acid transport via diffusion  extracellular to periplasm | 8 Phenyloctanoic acid [extracellular space] => 8 Phenyloctanoic acid [periplasm] | several | - | - | -
PHEPTtexi: 5 Phenylvaleric acid transport via diffusion  extracellular to periplasm | 5 phenylvaleric acid [extracellular space] => 5 phenylvaleric acid [periplasm] | several | - | - | -
PTAtex: Pentanoate transport via diffusion (extracellular to periplasm) | Pentanoate [extracellular space] <=> Pentanoate [periplasm] | several | - | - | -
P_Xylt1: P xylene  outer membrane porin transport | P-methyltoluene [extracellular space] <=> P-methyltoluene [periplasm] | several | - | - | -
RHA70tex: R 3 Hydroxy acid transport diffusion C70  extracellular to periplasm | 3 hydroxyheptanoic acid [periplasm] <=> 3 hydroxyheptanoic acid [extracellular space] | several | - | - | -
RHAP100tex: R 3 Hydroxyphenyl acid transport diffusion C100  extracellularperiplasm | 3 Hydroxy 10 phenyldecanoic acid [periplasm] <=> 3 Hydroxy 10 phenyldecanoic acid [extracellular space] | several | - | - | -
RHAP50tex: R 3 Hydroxyphenyl acid transport diffusion C50  extracellularperiplasm | 3 Hydroxy 5 phenylpentanoic acic [periplasm] <=> 3 Hydroxy 5 phenylpentanoic acic [extracellular space] | several | - | - | -
RHAP60tex: R 3 Hydroxyphenyl acid transport diffusion C60  extracellularperiplasm | 3 Hydroxy 6 phenylhexanoic acid [periplasm] <=> 3 Hydroxy 6 phenylhexanoic acid [extracellular space] | several | - | - | -
RHAP70tex: R 3 Hydroxyphenyl acid transport diffusion C70  extracellularperiplasm | 3 Hydroxy 7 phenylheptanoic acid [periplasm] <=> 3 Hydroxy 7 phenylheptanoic acid [extracellular space] | several | - | - | -
RHAP80tex: R 3 Hydroxyphenyl acid transport diffusion C80  extracellularperiplasm | 3 Hydroxy 8 phenyloctanoic acid [periplasm] <=> 3 Hydroxy 8 phenyloctanoic acid [extracellular space] | several | - | - | -
RHAP90tex: R 3 Hydroxyphenyl acid transport diffusion C90  extracellularperiplasm | 3 Hydroxy 9 phenylnonanoic acid [periplasm] <=> 3 Hydroxy 9 phenylnonanoic acid [extracellular space] | several | - | - | -
SALCHS4FEtonex: Salmochelin S4 Fe III transport via ton system extracellular | H+ [periplasm] + Salmochelin-S4-Fe-III [extracellular space] => H+ [cytosol] + Salmochelin-S4-Fe-III [periplasm] | several | - | k141_9_35 | -
SHEMEtonex: Siroheme ton dependend transport system  extracellular to periplasm | H+ [periplasm] + Siroheme [extracellular space] => H+ [cytosol] + Siroheme [periplasm] | several | - | k141_9_35 | -
TNTtex: Trinitrotoluene transport via diffusion  extracellular to periplasm  irreversible | 2 4 6 Trinitrotoluene [extracellular space] => 2 4 6 Trinitrotoluene [periplasm] | several | - | - | -
TOLtex: Toluene  outer membrane porin transport | Toluene [extracellular space] <=> Toluene [periplasm] | several | - | - | -
TTRCYCtpp: Tetracycline transport via TolC system | H+ [periplasm] + Tetracycline [periplasm] => H+ [cytosol] + Tetracycline [extracellular space] | several | - | k141_16_8 or (k141_41_224 and k141_92_280) or (k141_68_348 and k141_92_280) or (k141_41_223 and k141_68_348 and k141_92_280) | -
NOVBCNtex: Novobiocin transport via diffusion (extracellular to periplasm) | Novobiocin [extracellular space] <=> Novobiocin [periplasm] | several | - | none (spontaneous) | -
NOVBCNtpp: Novobiocin transport via TolC system | H+ [periplasm] + Novobiocin [periplasm] => H+ [cytosol] + Novobiocin [extracellular space] | several | - | (k141_41_224 and k141_92_280) or (k141_68_348 and k141_92_280) | -
PHEMEtiex: Protoheme transport irreversible out via diffusion (periplasm to extracellular) | Protoheme [periplasm] => Protoheme [extracellular space] | several | - | - | -
PHEMEtonex: Heme ton dependend transport system  extracellular to periplasm | H+ [periplasm] + Protoheme [extracellular space] => H+ [cytosol] + Protoheme [periplasm] | several | - | k141_9_35 | -

Genes: k141_16_8, k141_41_224, k141_92_280, k141_68_348, k141_41_223, k141_68_400, k141_9_35